SRR9220115.asm1 (Gibbons-Lab/2021_microbiome_course_data): Transport (part 1 of 2)
Organism: an organism or community that the file does not name
221 reactions and 260 genes.
The model file names no subsystems; reactions are grouped by the subsystem or pathway that their identifiers have in BiGG, VMH, KEGG or MetaCyc, so a group may be only a fragment of its pathway.

1. 2  hydroxymethyl phenol transport inout via proton symport (2HXMPt6)
   2 Hydroxymethyl phenol [extracellular space] + H+ [extracellular space] <=> 2 Hydroxymethyl phenol [cytosol] + H+ [cytosol]
   MetaNetX MNXR94804

2. 4-hydroxy-L-threonine transport (4HTHRtex)
   4-Hydroxy-L-threonine [extracellular space] <=> 4-Hydroxy-L-threonine [periplasm]
   Genes: k141_222_20 or k141_22_21 or k141_253_1 or k141_79_25
   MetaNetX MNXR95025

3. N-Acetyl-D-glucosamine transport via PEP:Pyr PTS (ACGApts)
   N-Acetyl-D-glucosamine [extracellular space] + Phosphoenolpyruvate [cytosol] => N-Acetyl-D-glucosamine 6-phosphate [cytosol] + Pyruvate [cytosol]
   Genes: k141_272_14 or k141_34_54 or (k141_260_33 and k141_272_14) or (k141_229_43 and k141_260_33 and k141_272_14)
   MetaNetX MNXR95253

4. Galactose transport via PTS (GALpts)
   D-Galactose [extracellular space] + Phosphoenolpyruvate [cytosol] <=> D-Galactose 6-phosphate [cytosol] + Pyruvate [cytosol]
   Genes: k141_272_14 and k141_63_45 and k141_70_27

5. Lactose transport via PEP:Pyr PTS (LACpts)
   Lactose [extracellular space] + Phosphoenolpyruvate [cytosol] <=> Lactose-6-phosphate [cytosol] + Pyruvate [cytosol]
   Genes: k141_63_45 and k141_70_27
   MetaNetX MNXR101001

6. Adenosine transport in via proton symport (ADNt2)
   Adenosine [extracellular space] + H+ [extracellular space] => Adenosine [cytosol] + H+ [cytosol]
   Genes: k141_218_26
   Rhea 29987, 29988; MetaNetX MNXR95461

7. Dipeptide transport via ABC system ala-gln (ALAGLNtr)
   Ala-Gln [extracellular space] + ATP [cytosol] + H2O [cytosol] => ADP [cytosol] + Ala-Gln [cytosol] + H+ [cytosol] + Phosphate [cytosol]
   Genes: k141_243_62

8. Dipeptide transport via ABC system ala-gly (ALAGLYtr)
   L-alanylglycine [extracellular space] + ATP [cytosol] + H2O [cytosol] => ADP [cytosol] + L-alanylglycine [cytosol] + H+ [cytosol] + Phosphate [cytosol]
   Genes: k141_243_62

9. Dipeptide transport via ABC system ala-his (ALAHIStr)
   Ala-His [extracellular space] + ATP [cytosol] + H2O [cytosol] => ADP [cytosol] + Ala-His [cytosol] + H+ [cytosol] + Phosphate [cytosol]
   Genes: k141_243_62

10. Dipeptide transport via ABC system ala-leu (ALALEUt)
   Ala-Leu [extracellular space] + ATP [cytosol] + H2O [cytosol] => ADP [cytosol] + Ala-Leu [cytosol] + H+ [cytosol] + Phosphate [cytosol]
   Genes: k141_243_62

11. Dipeptide transport via ABC system ala-thr (ALATHRtr)
   Ala-L-Thr-L [extracellular space] + ATP [cytosol] + H2O [cytosol] => ADP [cytosol] + Ala-L-Thr-L [cytosol] + H+ [cytosol] + Phosphate [cytosol]
   Genes: k141_243_62

12. L-alanine transport via ABC system (ALAabc)
   L-Alanine [extracellular space] + ATP [cytosol] + H2O [cytosol] => ADP [cytosol] + L-Alanine [cytosol] + H+ [cytosol] + Phosphate [cytosol]
   Genes: k141_191_73 or k141_229_176 or k141_280_14 or k141_280_15 or (k141_150_113 and k141_150_114 and k141_150_115 and k141_150_116)
   MetaNetX MNXR95703

13. Arbutin transport via PEPPyr PTS (ARBTpts)
   Arbutin [extracellular space] + Phosphoenolpyruvate [cytosol] => Arbutin 6-phosphate [cytosol] + Pyruvate [cytosol]
   Genes: k141_272_14 or (k141_272_14 and k141_34_54)
   Rhea 34943, 34944; MetaNetX MNXR95932

14. L-arabinose transport via proton symport (ARBt2r)
   L-Arabinose [extracellular space] + H+ [extracellular space] => L-Arabinose [cytosol] + H+ [cytosol]
   Genes: k141_245_2 or k141_261_32
   MetaNetX MNXR95936

15. L-ascorbate transport via PEP:Pyr PTS (ASCBpts)
   L-Ascorbate [extracellular space] + Phosphoenolpyruvate [cytosol] => L-ascorbate-6-phosphate [cytosol] + Pyruvate [cytosol]
   Genes: k141_272_14 and k141_31_11

16. L asparagine reversible transport via proton symport (ASNt2r)
   L-Asparagine [extracellular space] + H+ [extracellular space] => L-Asparagine [cytosol] + H+ [cytosol]
   Genes: k141_214_24 or k141_228_4 or k141_31_63
   MetaNetX MNXR96066

17. Arsenite transport via diffusion (extracellular to cytoplasm) (ASO3tex_1)
   Arsenite [cytosol] <=> Arsenite [extracellular space]
   Genes: k141_150_178

18. Arsenate transporter (ASO4t)
   Arsenate [cytosol] => Arsenate [extracellular space]
   Genes: k141_150_178

19. L-aspartate transport via ABC system (ASPabc), EC 3.6.3.21
   L-Aspartate [extracellular space] + ATP [cytosol] + H2O [cytosol] => ADP [cytosol] + L-Aspartate [cytosol] + H+ [cytosol] + Phosphate [cytosol]
   Genes: k141_191_73 or k141_229_176 or k141_280_14 or k141_280_15 or (k141_280_14 and k141_280_15) or (k141_260_16 and k141_260_17 and k141_260_18)
   Rhea 29039, 29040; MetaNetX MNXR96103

20. L aspartate reversible transport via proton symport (ASPt2r)
   L-Aspartate [extracellular space] + H+ [extracellular space] => L-Aspartate [cytosol] + H+ [cytosol]
   Genes: k141_214_24 or k141_228_4 or k141_250_50 or k141_31_127 or k141_31_63
   MetaNetX MNXR96106

21. Beta Alanine transport in via proton symport (BALAt2r)
   Beta-Alanine [extracellular space] + H+ [extracellular space] => Beta-Alanine [cytosol] + H+ [cytosol]
   Genes: k141_34_6
   Rhea 29459, 29460; MetaNetX MNXR96212

22. Butanesulfonate transport via ABC system (BUTSabc)
   ATP [cytosol] + Butanesulfonate [extracellular space] + H2O [cytosol] => ADP [cytosol] + Butanesulfonate [cytosol] + H+ [cytosol] + Phosphate [cytosol]
   Genes: k141_22_26 and k141_239_21
   MetaNetX MNXR96350

23. Calcium efflux  via ABC system (CA2abc1), EC 3.6.3.8
   ATP [cytosol] + Calcium [cytosol] + H2O [cytosol] => ADP [cytosol] + Calcium [extracellular space] + H+ [cytosol] + Phosphate [cytosol]
   Genes: k141_213_9
   Rhea 18105, 18106; MetaNetX MNXR96435

24. Calcium transport inout via proton antiporter (CAt4)
   Calcium [cytosol] + H+ [extracellular space] => Calcium [extracellular space] + H+ [cytosol]
   Genes: k141_77_20
   MetaNetX MNXR96437

25. Cytochrome c peroxidase (CCPpp)
   2 Ferrocytochrome c C42H53FeN8O6S2 [cytosol] + Hydrogen peroxide [periplasm] => 2 Ferricytochrome c C42H52FeN8O6S2 [cytosol] + 2 H2O [periplasm]
   Genes: k141_164_2

26. Cadmium transport out via ABC system (CD2abc1), EC 3.6.3.3, 3.6.3.46
   ATP [cytosol] + Cadmium [cytosol] + H2O [cytosol] => ADP [cytosol] + Cadmium [extracellular space] + H+ [cytosol] + Phosphate [cytosol]
   Genes: k141_150_128 or k141_262_33
   Rhea 12132, 12133; MetaNetX MNXR96495

27. Cellobiose transport via ATP transporter (CELLBabc)
   ATP [cytosol] + Cellobiose [extracellular space] + H2O [cytosol] => ADP [cytosol] + Cellobiose [cytosol] + H+ [cytosol] + Phosphate [cytosol]
   Genes: k141_178_10 and k141_283_44
   MetaNetX MNXR96587

28. Choline sulfate transport in via ABC system (CHOLSabc_1)
   ATP [cytosol] + Choline sulfate [extracellular space] + H2O [cytosol] => ADP [cytosol] + Choline sulfate [cytosol] + H+ [cytosol] + Phosphate [cytosol]
   Genes: k141_87_13 and k141_87_14
   MetaNetX MNXR96706

29. L-carnitine transport via ABC system (CRNabc)
   ATP [cytosol] + L-Carnitine [extracellular space] + H2O [cytosol] => ADP [cytosol] + L-Carnitine [cytosol] + H+ [cytosol] + Phosphate [cytosol]
   Genes: k141_87_14 or (k141_87_13 and k141_87_14)
   Rhea 38719, 38720; MetaNetX MNXR96905

30. Crotonobetaine transport in via ABC system (CTBTabc)
   ATP [cytosol] + Crotonobetaine [extracellular space] + H2O [cytosol] => ADP [cytosol] + Crotonobetaine [cytosol] + H+ [cytosol] + Phosphate [cytosol]
   Genes: k141_87_14 or (k141_87_13 and k141_87_14)
   MetaNetX MNXR96938

31. L-cysteine transport via ABC system (CYSabc), EC 3.6.3.21
   ATP [cytosol] + L-Cysteine [extracellular space] + H2O [cytosol] => ADP [cytosol] + L-Cysteine [cytosol] + H+ [cytosol] + Phosphate [cytosol]
   Genes: k141_191_73 or k141_229_176 or k141_280_14 or k141_280_15 or (k141_280_14 and k141_99_32)
   Rhea 29783, 29784; MetaNetX MNXR97025

32. Cytidine transport in via proton symport (CYTDt2)
   Cytidine [extracellular space] + H+ [extracellular space] => Cytidine [cytosol] + H+ [cytosol]
   Genes: k141_137_18 or k141_214_29 or k141_218_26
   Rhea 29983, 29984; MetaNetX MNXR97044

33. Major Facilitator(MFS) TCDB:2.A.1.14.6 (Clt)
   Chloride [extracellular space] <=> Chloride [cytosol]
   Genes: k141_131_20
   Rhea 29823, 29824; MetaNetX MNXR96797

34. D-alanine transport via proton symport (DALAt2r)
   D-Alanine [extracellular space] + H+ [extracellular space] => D-Alanine [cytosol] + H+ [cytosol]
   Genes: k141_143_3 or k141_23_12 or k141_67_31
   Rhea 28903, 28904; MetaNetX MNXR97135

35. Dodecanoate transport via proton symport (DDCAt2pp)
   Dodecanoate (n-C12:0) [periplasm] + H+ [periplasm] => Dodecanoate (n-C12:0) [cytosol] + H+ [cytosol]
   Genes: k141_104_13
   MetaNetX MNXR97210

36. Dihydroxyacetone transport via facilitated diffusion (DHAt)
   Dihydroxyacetone [extracellular space] <=> Dihydroxyacetone [cytosol]
   Genes: k141_101_29
   MetaNetX MNXR97367

37. Dipeptide transport via ABC system  ala asp (DIPEPabc1)
   Ala L asp L [extracellular space] + ATP [cytosol] + H2O [cytosol] => ADP [cytosol] + Ala L asp L [cytosol] + H+ [cytosol] + Phosphate [cytosol]
   Genes: k141_243_62 or (k141_178_7 and k141_178_8 and k141_178_9 and k141_283_73)
   Rhea 37263, 37264; MetaNetX MNXR97467

38. Dipeptide transport via ABC system  gly glu (DIPEPabc10)
   ATP [cytosol] + Gly glu L [extracellular space] + H2O [cytosol] => ADP [cytosol] + Gly glu L [cytosol] + H+ [cytosol] + Phosphate [cytosol]
   Genes: k141_243_62 or (k141_178_7 and k141_178_8 and k141_178_9 and k141_283_73)
   MetaNetX MNXR97468

39. Dipeptide transport via ABC system  met ala (DIPEPabc12)
   ATP [cytosol] + H2O [cytosol] + Met L ala L C8H16N2O3S [extracellular space] => ADP [cytosol] + H+ [cytosol] + Met L ala L C8H16N2O3S [cytosol] + Phosphate [cytosol]
   Genes: k141_243_62 or (k141_178_7 and k141_178_8 and k141_178_9 and k141_283_73)
   MetaNetX MNXR97470

40. Dipeptide transport via ABC system  gly asp (DIPEPabc13)
   ATP [cytosol] + Gly asp L [extracellular space] + H2O [cytosol] => ADP [cytosol] + Gly asp L [cytosol] + H+ [cytosol] + Phosphate [cytosol]
   Genes: k141_243_62 or (k141_178_7 and k141_178_8 and k141_178_9 and k141_283_73)
   MetaNetX MNXR142734

41. Dipeptide transport via ABC system  gly pro L (DIPEPabc14)
   ATP [cytosol] + Gly pro L C7H12N2O3 [extracellular space] + H2O [cytosol] => ADP [cytosol] + Gly pro L C7H12N2O3 [cytosol] + H+ [cytosol] + Phosphate [cytosol]
   Genes: k141_243_62 or (k141_178_7 and k141_178_8 and k141_178_9 and k141_283_73)
   MetaNetX MNXR97472

42. Dipeptide transport via ABC system  cgly (DIPEPabc15)
   ATP [cytosol] + Cys Gly [extracellular space] + H2O [cytosol] => ADP [cytosol] + Cys Gly [cytosol] + H+ [cytosol] + Phosphate [cytosol]
   Genes: k141_243_62 or (k141_178_7 and k141_178_8 and k141_178_9 and k141_283_73)
   MetaNetX MNXR96656

43. Dipeptide transport via ABC system  ala glu (DIPEPabc3)
   Ala L glu L [extracellular space] + ATP [cytosol] + H2O [cytosol] => ADP [cytosol] + Ala L glu L [cytosol] + H+ [cytosol] + Phosphate [cytosol]
   Genes: k141_243_62 or (k141_178_7 and k141_178_8 and k141_178_9 and k141_283_73)
   MetaNetX MNXR97474

44. Dipeptide transport via ABC system  gly asn (DIPEPabc8)
   ATP [cytosol] + Gly asn L [extracellular space] + H2O [cytosol] => ADP [cytosol] + Gly asn L [cytosol] + H+ [cytosol] + Phosphate [cytosol]
   Genes: k141_243_62 or (k141_178_7 and k141_178_8 and k141_178_9 and k141_283_73)
   MetaNetX MNXR97479

45. 5-Deoxy-D-ribose transport by diffusion (DRIBtex_1)
   5'-deoxyribose [cytosol] => 5'-deoxyribose [extracellular space]

46. S-methyl-5-thio-D-ribose 1-phosphate transport via diffusion (DRU1Ptex)
   5-Methylthio-5-deoxy-D-ribulose 1-phosphate [cytosol] => 5-Methylthio-5-deoxy-D-ribulose 1-phosphate [extracellular space]

47. D-serine transport via proton symport (DSERt2)
   H+ [extracellular space] + D-Serine [extracellular space] => H+ [cytosol] + D-Serine [cytosol]
   Genes: k141_143_3 or k141_23_12 or k141_67_31
   MetaNetX MNXR97798

48. 1-deoxy-d-xyluose transport (DXYLUDtex)
   1-deoxy-D-xylulose [extracellular space] <=> 1-deoxy-D-xylulose [periplasm]
   Genes: k141_222_20 or k141_22_21 or k141_253_1 or k141_79_25
   Rhea 28446, 28447; MetaNetX MNXR97833

49. Ethanolamine transport inout via proton symport (ETHAt6)
   Ethanolamine [extracellular space] + H+ [extracellular space] => Ethanolamine [cytosol] + H+ [cytosol]
   Genes: k141_272_40
   MetaNetX MNXR97975

50. Ethanesulfonate transport via ABC system (ETHSabc)
   ATP [cytosol] + Ethanesulfonate [extracellular space] + H2O [cytosol] => ADP [cytosol] + Ethanesulfonate [cytosol] + H+ [cytosol] + Phosphate [cytosol]
   Genes: k141_22_26 and k141_239_21
   MetaNetX MNXR97977

51. Iron (II) transport via ABC system (FE2abc)
   ATP [cytosol] + Fe2+ [extracellular space] + H2O [cytosol] => ADP [cytosol] + Fe2+ [cytosol] + H+ [cytosol] + Phosphate [cytosol]
   Genes: k141_150_68 or k141_68_48 or (k141_202_38 and k141_68_50) or (k141_202_38 and k141_202_40 and k141_68_50) or (k141_202_40 and k141_57_4 and k141_57_5 and k141_57_6)
   MetaNetX MNXR99504

52. Iron transport from ferric-dicitrate via ABC system (FE3DCITabc)
   ATP [cytosol] + Fe(III)dicitrate [extracellular space] + H2O [cytosol] => ADP [cytosol] + 2 Citrate [cytosol] + Iron (Fe3+) [cytosol] + H+ [cytosol] + Phosphate [cytosol]
   Genes: k141_202_38 and k141_68_50

53. Ferric iron uptake, plasma membrane (FE3t)
   Iron (Fe3+) [extracellular space] <=> Iron (Fe3+) [cytosol]
   Genes: (k141_129_10 and k141_229_116) or (k141_229_115 and k141_229_116)
   Rhea 34971, 34972; MetaNetX MNXR99522

54. Iron (III) transport via ABC system (FE3abc), EC 3.6.3.30
   ATP [cytosol] + Iron (Fe3+) [extracellular space] + H2O [cytosol] => ADP [cytosol] + Iron (Fe3+) [cytosol] + H+ [cytosol] + Phosphate [cytosol]
   Genes: k141_17_34 or k141_202_40 or k141_248_11 or k141_98_10 or k141_98_11 or (k141_17_33 and k141_17_34) or (k141_17_33 and k141_98_10) or (k141_17_34 and k141_98_11) or (k141_98_10 and k141_98_11)
   Rhea 12332, 12333; MetaNetX MNXR99525

55. Iron  III  dicitrate transport via ABC system (FEDCabc)
   ATP [cytosol] + 2 Citrate [extracellular space] + Iron (Fe3+) [extracellular space] + H2O [cytosol] => ADP [cytosol] + 2 Citrate [cytosol] + Iron (Fe3+) [cytosol] + H+ [cytosol] + Phosphate [cytosol]
   Genes: k141_57_3 or k141_98_10 or (k141_17_33 and k141_17_34) or (k141_98_10 and k141_98_11) or (k141_57_4 and k141_57_6 and k141_68_49)
   MetaNetX MNXR99538

56. Formate transport in via proton symport (FORt2)
   Formate [extracellular space] + H+ [extracellular space] => Formate [cytosol] + H+ [cytosol]
   Genes: k141_35_5 or k141_96_35
   MetaNetX MNXR99621

57. D-fructose transport via PEP:Pyr PTS (FRUpts)
   D-Fructose [extracellular space] + Phosphoenolpyruvate [cytosol] => D-Fructose 1-phosphate [cytosol] + Pyruvate [cytosol]
   Genes: k141_218_23 or (k141_101_54 and k141_101_55) or (k141_156_37 and k141_220_38) or (k141_218_23 and k141_272_14) or (k141_220_36 and k141_63_128) or (k141_272_14 and k141_63_126) or (k141_272_14 and k141_63_127) or (k141_272_14 and k141_63_128) or (k141_156_37 and k141_156_38 and k141_156_39) or (k141_156_38 and k141_156_39 and k141_19_2 and k141_220_35) or (k141_19_3 and k141_220_36 and k141_63_126 and k141_63_128) or (k141_272_14 and k141_63_126 and k141_63_127 and k141_63_128)
   MetaNetX MNXR99661

58. D-fructose transport in via proton symport (periplasm) (FRUt3)
   D-Fructose [periplasm] + H+ [periplasm] => D-Fructose [cytosol] + H+ [cytosol]
   Genes: k141_283_40
   MetaNetX MNXR99664

59. Fumarate reversible transport via symport (FUMt2r)
   Fumarate [extracellular space] + H+ [extracellular space] => Fumarate [cytosol] + H+ [cytosol]
   Genes: k141_291_8 or k141_63_11
   MetaNetX MNXR99713

60. D-galactonate transport via proton symport, reversible (GALCTNt2r)
   D-Galactonate [extracellular space] + H+ [extracellular space] => D-Galactonate [cytosol] + H+ [cytosol]
   Genes: k141_101_67
   Rhea 29835, 29836; MetaNetX MNXR99960

61. Galactarate transport in via proton symport (GALCTRt2)
   D Galactarate [extracellular space] + H+ [extracellular space] => D Galactarate [cytosol] + H+ [cytosol]
   Genes: k141_261_87
   MetaNetX MNXR99962

62. Galactitol transport via PEP:Pyr PTS (GALTpts)
   Galactitol [extracellular space] + Phosphoenolpyruvate [cytosol] => Galactitol 1-phosphate [cytosol] + Pyruvate [cytosol]
   Genes: k141_272_14 or (k141_150_145 and k141_196_1) or (k141_150_145 and k141_272_14) or (k141_150_143 and k141_150_145 and k141_196_1)
   MetaNetX MNXR100018

63. D-galacturonate transport via proton symport, reversible (GALURt2r)
   D-Galacturonate [extracellular space] + H+ [extracellular space] => D-Galacturonate [cytosol] + H+ [cytosol]
   Genes: k141_278_2
   MetaNetX MNXR100020

64. D-galactose transport via ABC system (GALabc), EC 3.6.3.17
   ATP [cytosol] + D-Galactose [extracellular space] + H2O [cytosol] => ADP [cytosol] + D-Galactose [cytosol] + H+ [cytosol] + Phosphate [cytosol]
   Genes: k141_214_17 or (k141_248_10 and k141_248_8 and k141_248_9)
   MetaNetX MNXR100023

65. D galactose transport in via proton symport (GALt2)
   D-Galactose [extracellular space] + H+ [extracellular space] => D-Galactose [cytosol] + H+ [cytosol]
   Genes: k141_261_32 or k141_261_75 or k141_300_66 or k141_63_84
   Rhea 29019, 29020; MetaNetX MNXR100026

66. D-glucosamine transport via PEP:Pyr PTS (GAMpts)
   D-Glucosamine [extracellular space] + Phosphoenolpyruvate [cytosol] => D-Glucosamine 6-phosphate [cytosol] + Pyruvate [cytosol]
   Genes: k141_213_11 or k141_272_14 or k141_34_54 or (k141_260_33 and k141_272_14)
   MetaNetX MNXR100034

67. Gamma butyrobetaine transport in via ABC system (GBBTNabc)
   ATP [cytosol] + Gamma-butyrobetaine [extracellular space] + H2O [cytosol] => ADP [cytosol] + Gamma-butyrobetaine [cytosol] + H+ [cytosol] + Phosphate [cytosol]
   Genes: k141_87_13 and k141_87_14
   MetaNetX MNXR100052

68. D-gluconate transport via proton symport, reversible (GLCNt2r)
   D-Gluconate [extracellular space] + H+ [extracellular space] => D-Gluconate [cytosol] + H+ [cytosol]
   Genes: k141_150_73 or k141_34_82
   Rhea 28831, 28832; MetaNetX MNXR100209

69. D-glucuronate transport via proton symport, reversible (GLCURt2r)
   D-Glucuronate [extracellular space] + H+ [extracellular space] => D-Glucuronate [cytosol] + H+ [cytosol]
   Genes: k141_278_2 or k141_34_121
   Rhea 28955, 28956; MetaNetX MNXR100234

70. D-glucose transport via ABC system (GLCabc), EC 3.6.3.17
   ATP [cytosol] + D-Glucose [extracellular space] + H2O [cytosol] => ADP [cytosol] + D-Glucose [cytosol] + H+ [cytosol] + Phosphate [cytosol]
   Genes: k141_150_109 or (k141_248_8 and k141_283_64) or (k141_150_108 and k141_150_110 and k141_248_8) or (k141_248_10 and k141_248_8 and k141_248_9)
   MetaNetX MNXR100236

71. D-glucose transport via PEP:Pyr PTS (GLCpts)
   D-Glucose [extracellular space] + Phosphoenolpyruvate [cytosol] => D-Glucose 6-phosphate [cytosol] + Pyruvate [cytosol]
   Genes: k141_34_54 or (k141_229_43 and k141_272_14) or (k141_260_33 and k141_272_14) or (k141_261_59 and k141_272_15) or (k141_272_14 and k141_63_126) or (k141_272_14 and k141_63_127) or (k141_272_14 and k141_63_128) or (k141_229_43 and k141_243_76 and k141_272_14)
   MetaNetX MNXR100237

72. L-glutamine transport via ABC system (GLNabc), EC 3.6.3.21
   ATP [cytosol] + L-Glutamine [extracellular space] + H2O [cytosol] => ADP [cytosol] + L-Glutamine [cytosol] + H+ [cytosol] + Phosphate [cytosol]
   Genes: k141_159_5 or k141_191_73 or k141_229_176 or k141_280_14 or k141_280_15 or (k141_159_5 and k141_191_71) or (k141_191_72 and k141_191_73) or (k141_260_16 and k141_99_34) or (k141_191_73 and k141_280_12 and k141_280_14) or (k141_191_71 and k141_191_72 and k141_21_1 and k141_280_14)
   Rhea 29895, 29896; MetaNetX MNXR100258

73. Glucan transport via ATP transporter (GLUCAN2abc)
   ATP [cytosol] + Beta-1,3/1,4-glucan (Barley, n=6, Glc beta1->3,4 Glc) [extracellular space] + H2O [cytosol] => ADP [cytosol] + Beta-1,3/1,4-glucan (Barley, n=6, Glc beta1->3,4 Glc) [cytosol] + H+ [cytosol] + Phosphate [cytosol]
   Genes: k141_218_11
   MetaNetX MNXR100279

74. Glucan transport via ATP transporter (GLUCANabc)
   ATP [cytosol] + Beta-1,3/1,4-glucan (Barley, n=4, Glc beta1->3,4 Glc) [extracellular space] + H2O [cytosol] => ADP [cytosol] + Beta-1,3/1,4-glucan (Barley, n=4, Glc beta1->3,4 Glc) [cytosol] + H+ [cytosol] + Phosphate [cytosol]
   Genes: k141_218_11
   MetaNetX MNXR100280

75. L-glutamate transport via ABC system (GLUabc), EC 3.6.3.21
   ATP [cytosol] + L-Glutamate [extracellular space] + H2O [cytosol] => ADP [cytosol] + L-Glutamate [cytosol] + H+ [cytosol] + Phosphate [cytosol]
   Genes: k141_191_73 or k141_229_176 or k141_280_14 or k141_280_15 or (k141_191_72 and k141_191_73) or (k141_280_14 and k141_280_15) or (k141_260_16 and k141_260_17 and k141_260_18)
   Rhea 29035, 29036; MetaNetX MNXR100299

76. L glutamate transport via proton symport  reversible (GLUt2r)
   L-Glutamate [extracellular space] + H+ [extracellular space] => L-Glutamate [cytosol] + H+ [cytosol]
   Genes: k141_214_24 or k141_250_50 or k141_31_127 or k141_63_84
   MetaNetX MNXR100300

77. Na+/glutamate symport (GLUt4)
   L-Glutamate [extracellular space] + Sodium [extracellular space] => L-Glutamate [cytosol] + Sodium [cytosol]
   Genes: k141_191_152 or k141_250_50 or k141_31_127 or k141_63_38
   Rhea 29031, 29032; MetaNetX MNXR100285

78. Glycerol 3 phosphate transport in via proton symport (GLY3Pt2)
   Glycerol 3-phosphate [extracellular space] + H+ [extracellular space] => Glycerol 3-phosphate [cytosol] + H+ [cytosol]
   Genes: k141_79_54
   MetaNetX MNXR100309

79. Glycine betaine transport via ABC system (GLYBabc)
   ATP [cytosol] + Glycine betaine [extracellular space] + H2O [cytosol] => ADP [cytosol] + Glycine betaine [cytosol] + H+ [cytosol] + Phosphate [cytosol]
   Genes: k141_87_14 or (k141_34_22 and k141_34_23) or (k141_87_13 and k141_87_14) or (k141_34_22 and k141_87_14 and k141_87_15)
   Rhea 32783, 32784; MetaNetX MNXR100314

80. Glycine betaine transport via proton symport, reversible (GLYBt2r)
   Glycine betaine [extracellular space] + H+ [extracellular space] => Glycine betaine [cytosol] + H+ [cytosol]
   Genes: k141_203_2
   MetaNetX MNXR100315

81. Sn-Glycerol 3-phosphate transport via ABC system (GLYC3Pabc), EC 3.6.3.20
   ATP [cytosol] + Glycerol 3-phosphate [extracellular space] + H2O [cytosol] => ADP [cytosol] + Glycerol 3-phosphate [cytosol] + H+ [cytosol] + Phosphate [cytosol]
   Genes: (k141_150_108 and k141_150_109) or (k141_150_110 and k141_150_111)
   Rhea 21668, 21669; MetaNetX MNXR100320

82. Glycerol-3-phosphate : phosphate antiporter (GLYC3Pt6)
   Glycerol 3-phosphate [extracellular space] + Phosphate [cytosol] => Glycerol 3-phosphate [cytosol] + Phosphate [extracellular space]
   Genes: k141_245_21 or k141_32_8 or k141_79_54
   Rhea 29015, 29016; MetaNetX MNXR100321

83. Gly-Cys ABC transporters (GLYCYSabc)
   ATP [cytosol] + Gly-Cys [extracellular space] + H2O [cytosol] => ADP [cytosol] + Gly-Cys [cytosol] + Phosphate [cytosol]
   Genes: k141_243_62

84. Dipeptide transport via ABC system gly-gln (GLYGLNtr)
   ATP [cytosol] + Gly-Gln [extracellular space] + H2O [cytosol] => ADP [cytosol] + Gly-Gln [cytosol] + H+ [cytosol] + Phosphate [cytosol]
   Genes: k141_243_62

85. Tripeptide transport (GLYGLYGLNtr)
   ATP [cytosol] + Glycine-glycine-glutamine tripeptide [extracellular space] + H2O [cytosol] => ADP [cytosol] + Glycine-glycine-glutamine tripeptide [cytosol] + H+ [cytosol] + Phosphate [cytosol]
   Genes: k141_243_62

86. Gly-Leu ABC transporters (GLYLEUtr)
   ATP [cytosol] + Gly-Leu [extracellular space] + H2O [cytosol] => ADP [cytosol] + Gly-Leu [cytosol] + Phosphate [cytosol]
   Genes: k141_243_62

87. Dipeptide transport via ABC system gly-met (GLYMETtr)
   ATP [cytosol] + Gly-Met [extracellular space] + H2O [cytosol] => ADP [cytosol] + Gly-Met [cytosol] + H+ [cytosol] + Phosphate [cytosol]
   Genes: k141_243_62

88. Gly-Phe ABC transporters (GLYPHEtr)
   ATP [cytosol] + Gly-Phe [extracellular space] + H2O [cytosol] => ADP [cytosol] + Gly-Phe [cytosol] + Phosphate [cytosol]
   Genes: k141_243_62

89. Gly-Try ABC transporters (GLYTYRabc)
   ATP [cytosol] + Gly-Tyr [extracellular space] + H2O [cytosol] => ADP [cytosol] + Gly-Tyr [cytosol] + Phosphate [cytosol]
   Genes: k141_243_62

90. Glycine transport via ABC system (GLYabcpp)
   ATP [cytosol] + Glycine [periplasm] + H2O [cytosol] => ADP [cytosol] + Glycine [cytosol] + H+ [cytosol] + Phosphate [cytosol]
   Genes: (k141_150_113 and k141_150_114 and k141_150_115) or (k141_21_1 and k141_21_2 and k141_21_3 and k141_21_4)
   MetaNetX MNXR100367

91. Glutathione transport (GTHRDt2_1)
   ATP [cytosol] + Reduced glutathione [extracellular space] + H2O [cytosol] => ADP [cytosol] + Reduced glutathione [cytosol] + H+ [cytosol] + Phosphate [cytosol]
   Genes: (k141_178_8 and k141_191_50) or (k141_280_14 and k141_280_15) or (k141_280_14 and k141_99_32) or (k141_150_138 and k141_191_50 and k141_218_11 and k141_283_45) or (k141_150_138 and k141_191_50 and k141_283_44 and k141_283_45) or (k141_191_47 and k141_191_50 and k141_218_11 and k141_283_45) or (k141_191_47 and k141_191_50 and k141_283_44 and k141_283_45) or (k141_191_50 and k141_218_11 and k141_283_43 and k141_283_45) or (k141_191_50 and k141_283_43 and k141_283_44 and k141_283_45)

92. H2s transport (diffusion) (H2St1)
   Hydrogen sulfide [cytosol] <=> Hydrogen sulfide [extracellular space]
   Genes: none (spontaneous)
   MetaNetX MNXR100494

93. Hexadecanoate transport via proton symport (HDCAt2pp)
   H+ [periplasm] + Hexadecanoate (n-C16:0) [periplasm] => H+ [cytosol] + Hexadecanoate (n-C16:0) [cytosol]
   Genes: k141_99_71
   MetaNetX MNXR100583

94. Heme transport via ABC system (HEMEti), EC 3.6.3.41
   ATP [cytosol] + H2O [cytosol] + Protoheme [extracellular space] => ADP [cytosol] + H+ [cytosol] + Protoheme [cytosol] + Phosphate [cytosol]
   Genes: k141_57_6 or k141_79_10 or (k141_57_5 and k141_57_6)
   Rhea 19261, 19262; MetaNetX MNXR100597

95. Hexanesulfonate transport via ABC system (HEXSabc)
   ATP [cytosol] + H2O [cytosol] + Hexanesulfonate [extracellular space] => ADP [cytosol] + H+ [cytosol] + Hexanesulfonate [cytosol] + Phosphate [cytosol]
   Genes: k141_22_26 and k141_239_21
   MetaNetX MNXR100620

96. Mercury transport (HGt)
   Mercury charged 2 [extracellular space] <=> Mercury charged 2 [cytosol]
   Rhea 32815, 32816; MetaNetX MNXR100625

97. L-histidine transport via ABC system (HISabc), EC 3.6.3.21
   ATP [cytosol] + H2O [cytosol] + L-Histidine [extracellular space] => ADP [cytosol] + H+ [cytosol] + L-Histidine [cytosol] + Phosphate [cytosol]
   Genes: k141_191_73 or k141_229_176 or k141_280_14 or k141_280_15 or k141_99_32 or k141_99_33 or k141_99_34 or k141_99_36
   Rhea 29891, 29892; MetaNetX MNXR100644

98. L histidine reversible transport via proton symport (HISt2r)
   H+ [extracellular space] + L-Histidine [extracellular space] => H+ [cytosol] + L-Histidine [cytosol]
   Genes: k141_214_24
   Rhea 37047, 37048; MetaNetX MNXR100645

99. Hydroxymethl pyrimidine phosphate ABC transport (HMPPtr)
   4-Amino-5-hydroxymethyl-2-methylpyrimidine [extracellular space] + ATP [cytosol] + H2O [cytosol] => 4-Amino-5-hydroxymethyl-2-methylpyrimidine [cytosol] + ADP [cytosol] + H+ [cytosol] + Phosphate [cytosol]
   Genes: k141_191_62

100. Ydroxyphenylacetate transport in via proton symporter (HPACt2r)
   4-Hydroxyphenylacetate [extracellular space] + H+ [extracellular space] => 4-Hydroxyphenylacetate [cytosol] + H+ [cytosol]
   Genes: k141_79_42
   MetaNetX MNXR95020

101. Hydroquinone transport inout via proton symport (HQNt6)
   H+ [extracellular space] + Hydroquinone [extracellular space] <=> H+ [cytosol] + Hydroquinone [cytosol]
   MetaNetX MNXR100703

102. L-isoleucine transport via ABC system (ILEabc)
   ATP [cytosol] + H2O [cytosol] + L-Isoleucine [extracellular space] => ADP [cytosol] + H+ [cytosol] + L-Isoleucine [cytosol] + Phosphate [cytosol]
   Genes: k141_191_73 or k141_229_176 or k141_280_14 or k141_280_15 or (k141_150_113 and k141_150_114 and k141_150_115 and k141_150_116)
   Rhea 29819, 29820; MetaNetX MNXR100821

103. L isoleucine reversible transport via proton symport (ILEt2r)
   H+ [extracellular space] + L-Isoleucine [extracellular space] => H+ [cytosol] + L-Isoleucine [cytosol]
   Genes: k141_240_15
   MetaNetX MNXR100822

104. Inositol transport in via ABC transport (INSTabc)
   ATP [cytosol] + H2O [cytosol] + Myo-Inositol [extracellular space] => ADP [cytosol] + H+ [cytosol] + Myo-Inositol [cytosol] + Phosphate [cytosol]
   Genes: k141_283_64
   MetaNetX MNXR100846

105. Inositol transport in via proton symport (INSTt2)
   H+ [extracellular space] + Myo-Inositol [extracellular space] => H+ [cytosol] + Myo-Inositol [cytosol]
   Genes: k141_156_30 or k141_261_32 or k141_300_66
   MetaNetX MNXR100841

106. Inosine transport in via proton symport (INSt2)
   H+ [extracellular space] + Inosine [extracellular space] => H+ [cytosol] + Inosine [cytosol]
   Genes: k141_137_18
   Rhea 29963, 29964; MetaNetX MNXR100850

107. Isethionate transport via ABC system (ISTNTabc)
   ATP [cytosol] + H2O [cytosol] + Isethionate [extracellular space] => ADP [cytosol] + H+ [cytosol] + Isethionate [cytosol] + Phosphate [cytosol]
   Genes: k141_22_26 and k141_239_21
   MetaNetX MNXR100880

108. Lactose transport via ABC system (import) (LCTSabc)
   ATP [cytosol] + H2O [cytosol] + Lactose [extracellular space] => ADP [cytosol] + H+ [cytosol] + Lactose [cytosol] + Phosphate [cytosol]
   Genes: k141_150_109 or k141_283_44 or (k141_150_109 and k141_150_110)
   MetaNetX MNXR101024

109. L-leucine transport via ABC system (LEUabc)
   ATP [cytosol] + H2O [cytosol] + L-Leucine [extracellular space] => ADP [cytosol] + H+ [cytosol] + L-Leucine [cytosol] + Phosphate [cytosol]
   Genes: k141_191_73 or k141_229_176 or k141_280_14 or k141_280_15 or (k141_150_113 and k141_150_114 and k141_150_115 and k141_150_116)
   Rhea 29807, 29808; MetaNetX MNXR101054

110. L-leucine transport in via sodium symport (LEUt4rpp)
   L-Leucine [periplasm] + Sodium [periplasm] <=> L-Leucine [cytosol] + Sodium [cytosol]
   Genes: k141_240_15
   Rhea 29263, 29264; MetaNetX MNXR101056

111. L leucine reversible transport via proton symport (LEUt2r)
   H+ [extracellular space] + L-Leucine [extracellular space] => H+ [cytosol] + L-Leucine [cytosol]
   Genes: k141_240_15
   MetaNetX MNXR101055

112. Lipoate transport via proton symport (LIPOPBt)
   H+ [extracellular space] + Lipoate [extracellular space] => H+ [cytosol] + Lipoate [cytosol]
   Genes: k141_143_26

113. Laminoribiose transport via ABC-transporter (LMN2abc)
   ATP [cytosol] + H2O [cytosol] + Laminaribiose [extracellular space] => ADP [cytosol] + H+ [cytosol] + Laminaribiose [cytosol] + Phosphate [cytosol]
   Genes: (k141_178_10 and k141_283_44) or (k141_248_10 and k141_248_8 and k141_248_9)
   MetaNetX MNXR101099